Phenylalanine, tyrosine and tryptophan biosynthesis in Haemophilus parasuis serovar 5 (strain SH0165)
Subsystem of Path2Models BMID000000140613, a genome-scale metabolic model of Haemophilus parasuis serovar 5 (strain SH0165). It holds 29 reactions and 39 genes.
The model assigns no subsystems; reactions are grouped by the KEGG pathway of their KEGG reaction, so a group may be only a fragment of its pathway. Arrows are two-way because the pipeline did not curate directions.

1. L-serine hydro-lyase [adding 1-C-(indol-3-yl)glycerol 3-phosphate; L-tryptophan and glyceraldehyde-3-phosphate-forming] (MNXR5139_i), EC 4.2.1.20
   H2O + D-glyceraldehyde 3-phosphate + L-tryptophan zwitterion ⇌ L-serine + (1S,2R)-1-C-(indol-3-yl)glycerol 3-phosphate(2-)  (intracellular)
   Genes: HAPS_1992 or HAPS_1993 or MetaCyc_GH24_1993_MONOMER

2. (1S,2R)-1-C-(indol-3-yl)glycerol 3-phosphate D-glyceraldehyde-3-phosphate-lyase (MNXR5141_i), EC 4.1.2.8, 4.2.1.20
   indole + D-glyceraldehyde 3-phosphate ⇌ (1S,2R)-1-C-(indol-3-yl)glycerol 3-phosphate(2-)  (intracellular)
   Genes: HAPS_1992 or MetaCyc_GH24_1992_MONOMER or MetaCyc_GH24_1993_MONOMER

3. 1-(2-Carboxyphenylamino)-1-deoxy-D-ribulose-5-phosphate carboxy-lyase(cyclizing) (MNXR3091_i), EC 4.1.1.48
   H(+) + 1-(2-carboxylatophenylamino)-1-deoxy-D-ribulose 5-phosphate(3-) ⇌ CO(2) + H2O + (1S,2R)-1-C-(indol-3-yl)glycerol 3-phosphate(2-)  (intracellular)
   Genes: HAPS_1994 or MetaCyc_GH24_1994_MONOMER

4. prephenate hydro-lyase (decarboxylating; phenylpyruvate-forming) (MNXR4404_i), EC 1.3.1.12, 4.2.1.51, 4.2.1.91
   H(+) + prephenate ⇌ CO(2) + H2O + keto-phenylpyruvate  (intracellular)
   Genes: HAPS_1282 or MetaCyc_GH24_1282_MONOMER

5. L-arogenate hydro-lyase (decarboxylating; L-phenylalanine-forming) (MNXR8552_i), EC 4.2.1.51, 4.2.1.91
   H(+) + L-arogenate(1-) ⇌ CO(2) + H2O + L-phenylalanine  (intracellular)
   Genes: HAPS_1282

6. Prephenate:NAD+ oxidoreductase(decarboxylating) (MNXR4402_i), EC 1.3.1.12, 1.3.1.43, 1.3.1.52
   prephenate + NAD(+) ⇌ NADH(2-) + CO(2) + 3-(4-hydroxyphenyl)pyruvate  (intracellular)
   Genes: HAPS_1273 or MetaCyc_GH24_1273_MONOMER

7. L-tyrosine:2-oxoglutarate aminotransferase (MNXR32524_i), EC 2.6.1.1, 2.6.1.5, 2.6.1.57, 2.6.1.9
   2-oxoglutarate + L-tyrosine zwitterion ⇌ 3-(4-hydroxyphenyl)pyruvate + L-glutamate  (intracellular)
   Genes: HAPS_0403 or HAPS_0351

8. Prephenate:NADP+ oxidoreductase(decarboxylating) (MNXR4403_i), EC 1.3.1.13, 1.3.1.43
   CO(2) + 3-(4-hydroxyphenyl)pyruvate + NADPH ⇌ NADP(+) + prephenate  (intracellular)
   Genes: HAPS_1273 or MetaCyc_GH24_1273_MONOMER

9. Shikimate:NADP+ 3-oxidoreductase (MNXR55917_i), EC 1.1.1.25, 1.1.1.282
   H(+) + NADPH + 3-Dehydroshikimate ⇌ NADP(+) + shikimate  (intracellular)
   Genes: HAPS_1181 or HAPS_1936 or MetaCyc_GH24_1936_MONOMER or MetaCyc_GH24_1181_MONOMER

10. ATP:shikimate 3-phosphotransferase (MNXR4842_i), EC 2.7.1.71
   H(+) + 3-phosphoshikimate + ADP ⇌ ATP + shikimate  (intracellular)
   Genes: HAPS_2283 or MetaCyc_GH24_2283_MONOMER

11. Shikimate:pyrroloquinoline-quinone 3-oxidoreductase (MNXR59365_i), EC 1.1.5.8, 1.1.99.25
   3-Dehydroshikimate + pyrroloquinoline quinol(3-) ⇌ pyrroloquinoline quinone + shikimate  (intracellular)
   Genes: HAPS_1181 or HAPS_1936

12. shikimate:NAD+ 3-oxidoreductase (MNXR56274_i), EC 1.1.1.-, 1.1.1.25, 1.1.1.282
   H(+) + NADH(2-) + 3-Dehydroshikimate ⇌ shikimate + NAD(+)  (intracellular)
   Genes: HAPS_1181 or HAPS_1936

13. L-phenylalanine:NAD+ oxidoreductase (deaminating) (MNXR7121_i), EC 1.4.1.20, 1.4.1.9
   H2O + NAD(+) + L-phenylalanine ⇌ H(+) + NADH(2-) + NH4(+) + keto-phenylpyruvate  (intracellular)
   Genes: HAPS_0351 or HAPS_0403

14. chorismate pyruvate-lyase (amino-accepting; anthranilate-forming) (MNXR729_i), EC 4.1.3.27
   H(+) + anthranilate + H2O + pyruvate ⇌ NH4(+) + chorismate(2-)  (intracellular)
   Genes: HAPS_1996 or HAPS_1997

15. 5-O-(1-Carboxyvinyl)-3-phosphoshikimate phosphate-lyase (chorismate-forming) (MNXR1160_i), EC 4.2.3.5
   chorismate(2-) + phosphate ⇌ 5-O-(1-carboxylatovinyl)-3-phosphonatoshikimate  (intracellular)
   Genes: HAPS_0387 or MetaCyc_GH24_387_MONOMER

16. Phosphoenolpyruvate:3-phosphoshikimate 5-O-(1-carboxyvinyl)-transferase (MNXR4464_i), EC 2.5.1.19
   3-phosphoshikimate + phosphoenolpyruvate ⇌ 5-O-(1-carboxylatovinyl)-3-phosphonatoshikimate + phosphate  (intracellular)
   Genes: HAPS_0358 or MetaCyc_GH24_358_MONOMER

17. Chorismate pyruvate-lyase (amino-accepting) (MNXR32743_i), EC 4.1.3.27
   H(+) + anthranilate + pyruvate + L-glutamate ⇌ chorismate(2-) + L-glutamine zwitterion  (intracellular)
   Genes: HAPS_1996 or HAPS_1997 or MetaCyc_GH24_1997_MONOMER

18. Chorismate pyruvatemutase (MNXR1159_i), EC 5.4.99.5
   chorismate(2-) ⇌ prephenate  (intracellular)
   Genes: HAPS_1273 or HAPS_1282 or MetaCyc_GH24_1273_MONOMER or MetaCyc_GH24_1282_MONOMER

19. L-Phenylalanine:oxygen oxidoreductase (deaminating) (MNXR10200_i), EC 1.4.3.2
   H2O + dioxygen + L-phenylalanine ⇌ NH4(+) + keto-phenylpyruvate + hydrogen peroxide  (intracellular)
   Genes: HAPS_0351 or HAPS_0403

20. L-Tyrosine:oxygen oxidoreductase (deaminating) (MNXR14134_i), EC 1.4.3.2
   H(+) + H2O + dioxygen + L-tyrosine zwitterion ⇌ H(+) + NH4(+) + 3-(4-hydroxyphenyl)pyruvate + hydrogen peroxide  (intracellular)
   Genes: HAPS_0351 or HAPS_0403

21. L-tyrosine:pyruvate aminotransferase (MNXR18726_i), EC 2.6.1.58
   pyruvate + L-tyrosine zwitterion ⇌ 3-(4-hydroxyphenyl)pyruvate + L-alanine zwitterion  (intracellular)
   Genes: HAPS_0351 or HAPS_0403

22. L-phenylalanine:pyruvate aminotransferase (MNXR8072_i), EC 2.6.1.58
   pyruvate + L-phenylalanine ⇌ keto-phenylpyruvate + L-alanine zwitterion  (intracellular)
   Genes: HAPS_0351 or HAPS_0403

23. L-Phenylalanine:2-oxoglutarate aminotransferase (MNXR32168_i), EC 2.6.1.1, 2.6.1.24, 2.6.1.42, 2.6.1.5, 2.6.1.57, 2.6.1.58, 2.6.1.60, 2.6.1.7, 2.6.1.9
   2-oxoglutarate + L-phenylalanine ⇌ keto-phenylpyruvate + L-glutamate  (intracellular)
   Genes: HAPS_0351 or HAPS_0403 or MetaCyc_GH24_403_MONOMER

24. L-serine hydro-lyase (adding indole; L-tryptophan-forming) (MNXR5140_i), EC 4.2.1.122, 4.2.1.20
   H2O + L-tryptophan zwitterion ⇌ indole + L-serine  (intracellular)
   Genes: HAPS_1993 or HAPS_1992 or MetaCyc_GH24_1993_MONOMER

25. Phosphoenolpyruvate:D-erythrose-4-phosphate C-(1-carboxyvinyl)transferase (phosphate hydrolysing, 2-carboxy-2-oxoethyl-forming) (MNXR1486_i), EC 2.5.1.54, 4.1.2.15
   H2O + D-erythrose 4-phosphate(2-) + phosphoenolpyruvate ⇌ 7-phospho-2-dehydro-3-deoxy-D-arabino-heptonate + phosphate  (intracellular)
   Genes: HAPS_0321 or HAPS_1274 or MetaCyc_GH24_321_MONOMER or MetaCyc_GH24_1274_MONOMER

26. 2-Dehydro-3-deoxy-D-arabino-heptonate 7-phosphate phosphate-lyase (cyclyzing) (MNXR1594_i), EC 4.2.3.4, 4.6.1.3
   (-)-3-dehydroquinate + phosphate ⇌ 7-phospho-2-dehydro-3-deoxy-D-arabino-heptonate  (intracellular)
   Genes: HAPS_2282 or MetaCyc_GH24_2282_MONOMER

27. N-(5-Phospho-D-ribosyl)anthranilate:pyrophosphate phosphoribosyl-transferase (MNXR55047_i), EC 2.4.2.18
   anthranilate + 5-phosphoribosyl diphosphate ⇌ diphosphate(3-) + N-(5-phosphonato-beta-D-ribosyl)anthranilate  (intracellular)
   Genes: HAPS_1995 or MetaCyc_GH24_1169_MONOMER or MetaCyc_GH24_1995_MONOMER or MetaCyc_GH24_1996_MONOMER

28. N-(5-Phospho-beta-D-ribosyl)anthranilate ketol-isomerase (MNXR4422_i), EC 5.3.1.24
   N-(5-phosphonato-beta-D-ribosyl)anthranilate ⇌ 1-(2-carboxylatophenylamino)-1-deoxy-D-ribulose 5-phosphate(3-)  (intracellular)
   Genes: HAPS_1994 or MetaCyc_GH24_1994_MONOMER

29. 3-Dehydroquinate hydro-lyase (MNXR55233_i), EC 4.2.1.10
   H2O + 3-Dehydroshikimate ⇌ (-)-3-dehydroquinate  (intracellular)
   Genes: HAPS_1288 or MetaCyc_GH24_1288_MONOMER or MetaCyc_GH24_1777_MONOMER

Genes: HAPS_1992, HAPS_1993, MetaCyc_GH24_1993_MONOMER, HAPS_0403, HAPS_0351, MetaCyc_GH24_403_MONOMER, HAPS_0321, HAPS_1274, MetaCyc_GH24_321_MONOMER, MetaCyc_GH24_1274_MONOMER, HAPS_0387, MetaCyc_GH24_387_MONOMER, MetaCyc_GH24_1992_MONOMER, HAPS_1994, MetaCyc_GH24_1994_MONOMER, HAPS_1995, MetaCyc_GH24_1169_MONOMER, MetaCyc_GH24_1995_MONOMER, MetaCyc_GH24_1996_MONOMER, HAPS_1996, HAPS_1997, MetaCyc_GH24_1997_MONOMER, HAPS_1273, HAPS_1282, MetaCyc_GH24_1273_MONOMER, MetaCyc_GH24_1282_MONOMER, HAPS_0358, MetaCyc_GH24_358_MONOMER, HAPS_2283, MetaCyc_GH24_2283_MONOMER, HAPS_1181, HAPS_1936, MetaCyc_GH24_1936_MONOMER, MetaCyc_GH24_1181_MONOMER, HAPS_1288, MetaCyc_GH24_1288_MONOMER, MetaCyc_GH24_1777_MONOMER, HAPS_2282, MetaCyc_GH24_2282_MONOMER